# Cationic antimicrobial peptide (CAMP) resistance - Rhodococcus sp. JVH1
KEGG pathway rhoj01503
Organism: Rhodococcus sp. JVH1 (Prokaryotes > Bacteria > Actinomycetota > Rhodococcus)
The steps and any description are KEGG's general ones. This genome's genes are matched to them by orthology.
Only part of this genome's gene assignments is listed here.
Class: Human Diseases > Drug resistance: antimicrobial

[Interactions and regulation (reference wiring, genes placed by orthology)]
- Key: -> activation, -| inhibition, => induced expression, =| repressed expression, --- binding, -+- dissociation, ..> indirect effect, -/- lost interaction, ... state change.
- JVH1_15955 [lpxA] -> KDO2-lipid A

[Genes]
- JVH1_15955: UDP-N-acetylglucosamine acyltransferase [K00677; EC 2.3.1.129]
- JVH1_18165: peptidyl-prolyl cis-trans isomerase A (cyclophilin A) [K03767; EC 5.2.1.8]
- JVH1_06435: serine protease Do [K04771; EC 3.4.21.107]
